tarmodelspmobe2 (hongzhonglu/AlphaGEM): Propanoate metabolism
Organism: an organism or community that the file does not name
3 reactions and 2 genes.

1. 2-methylcitrate synthase, EC 2.3.3.1
   H2O + oxaloacetate + propionyl-CoA -> 2-methylcitrate + CoA + H+  (mitochondrion)
   Genes: Q10306
   Evidence: PMID 16332871

2. methylisocitrate lyase, EC 4.1.3.30
   (2S,3R)-3-hydroxybutane-1,2,3-tricarboxylic acid -> pyruvate + succinate  (mitochondrion)
   Genes: Q9P6J1
   Evidence: PMID 16332871

3. methylglyoxal synthase
   dihydroxyacetone phosphate -> methylglyoxal + phosphate  (cytosol)

Genes: Q10306, Q9P6J1